SRR9220244.asm1 (Gibbons-Lab/2021_microbiome_course_data): Valine, leucine, and isoleucine metabolism
Organism: an organism or community that the file does not name
23 reactions and 32 genes.
The model file names no subsystems; reactions are grouped by the subsystem or pathway that their identifiers have in BiGG, VMH, KEGG or MetaCyc, so a group may be only a fragment of its pathway.

- (S)-3-Hydroxyisobutyryl-CoA + H2O -> 3-Hydroxy-2-methylpropanoate + CoA + H+ in the cytosol. 3-hydroxyisobutyryl-CoA hydrolase (EC 3.1.2.4), encoded by k141_29_6.
- 3-Hydroxy-2-methylpropanoate + NAD+ -> H+ + (S)-Methylmalonate semialdehyde + NADH in the cytosol. 3-hydroxyisobutyrate dehydrogenase (EC 1.1.1.35), encoded by k141_93_27.
- (R)-2,3-Dihydroxy-3-methylbutanoate -> 3-Methyl-2-oxobutanoate + H2O in the cytosol. Dihydroxy-acid dehydratase (2,3-dihydroxy-3-methylbutanoate) (EC 4.2.1.9), encoded by k141_89_7 or k141_90_159.
- 3-Methyl-2-oxobutanoate + Acetyl-CoA + H2O -> 3-Carboxy-3-hydroxy-4-methylpentanoate + CoA + H+ in the cytosol. 2-isopropylmalate synthase (EC 2.3.3.13), encoded by k141_277_36.
- 2-Isopropylmaleate + H2O <-> 3-Carboxy-3-hydroxy-4-methylpentanoate in the cytosol. 2-isopropylmalate hydratase (EC 4.2.1.33), encoded by k141_277_38 or k141_277_39 or (k141_277_38 and k141_277_39).
- 2-Oxoglutarate + L-Valine <-> 3-Methyl-2-oxobutanoate + L-Glutamate in the cytosol. Valine transaminase (EC 2.6.1.42, 2.6.1.6), encoded by k141_233_49 or k141_89_6.
- 3-Methyl-2-oxobutanoate + L-Alanine <-> Pyruvate + L-Valine in the cytosol. Valine-pyruvate aminotransferase (EC 2.6.1.66), encoded by k141_238_33.
- 2-Oxobutanoate + H+ + Pyruvate -> (S)-2-Aceto-2-hydroxybutanoate + CO2 in the cytosol. 2-aceto-2-hydroxybutanoate synthase (EC 2.2.1.6), encoded by k141_152_3 or k141_277_33 or k141_277_34 or k141_89_4 or (k141_152_3 and k141_277_33) or (k141_197_4 and k141_277_33) or (k141_236_14 and k141_236_15) or (k141_277_33 and k141_277_34) or (k141_277_33 and k141_89_4) or (k141_89_4 and k141_89_5).
- (S)-2-Aceto-2-hydroxybutanoate + H+ + NADPH <-> (R)-2,3-Dihydroxy-3-methylpentanoate + NADP+ in the cytosol. Ketol-acid reductoisomerase (2-Acetolactate) (EC 1.1.1.86), encoded by k141_89_10.
- (R)-2,3-Dihydroxy-3-methylpentanoate -> (S)-3-Methyl-2-oxopentanoate + H2O in the cytosol. Dihydroxy-acid dehydratase (2,3-dihydroxy-3-methylpentanoate) (EC 4.2.1.9), encoded by k141_89_7 or k141_90_159.
- 2-Oxoglutarate + L-Isoleucine <-> (S)-3-Methyl-2-oxopentanoate + L-Glutamate in the cytosol. Isoleucine transaminase (EC 2.6.1.42), encoded by k141_233_49 or k141_89_6.
- 2-Oxoglutarate + L-Leucine <-> 4-Methyl-2-oxopentanoate + L-Glutamate in the cytosol. Leucine transaminase (EC 2.6.1.42, 2.6.1.6, 2.6.1.67), encoded by k141_233_49 or k141_89_6.
- 4-Methyl-2-oxopentanoate + L-Glutamate -> 2-Oxoglutarate + L-Leucine in the cytosol. Leucine transaminase (irreversible) (EC 2.6.1.42, 2.6.1.6, 2.6.1.67), encoded by k141_72_19 or k141_89_6.
- H+ + 2 Pyruvate -> (S)-2-Acetolactate + CO2 in the cytosol. Acetolactate synthase (EC 2.2.1.6), encoded by k141_152_3 or k141_277_33 or k141_277_34 or k141_89_4 or k141_89_8 or (k141_197_4 and k141_277_33) or (k141_236_14 and k141_236_15) or (k141_277_33 and k141_277_34) or (k141_277_33 and k141_89_4) or (k141_89_4 and k141_89_5).
- (R)-2,3-Dihydroxy-3-methylbutanoate + NADP+ <-> (S)-2-Acetolactate + H+ + NADPH in the cytosol. Ketol-acid reductoisomerase (2,3-dihydroxy-3-methylbutanoate) (EC 1.1.1.383, 1.1.1.86), encoded by k141_89_10.
- 2 methylbutyraldehyde + NADH <-> H+ + Isobutanol + NAD+ in the cytosol. IBHH, encoded by k141_147_47 or k141_238_11.
- 3-Carboxy-2-hydroxy-4-methylpentanoate + NAD+ -> 3-Carboxy-4-methyl-2-oxopentanoate + H+ + NADH in the cytosol. 3-isopropylmalate dehydrogenase (EC 1.1.1.85), encoded by k141_233_5 or k141_277_37 or k141_90_107.
- 3-Carboxy-4-methyl-2-oxopentanoate + H+ -> 4-Methyl-2-oxopentanoate + CO2 in the cytosol. 2-Oxo-4-methyl-3-carboxypentanoate decarboxylation (EC 1.1.1.85), encoded by k141_233_5 or k141_277_37 (can also be spontaneous).
- 3-Carboxy-2-hydroxy-4-methylpentanoate <-> 2-Isopropylmaleate + H2O in the cytosol. 3-isopropylmalate dehydratase (EC 4.2.1.33), encoded by k141_277_38 or k141_277_39 or (k141_277_38 and k141_277_39).
- 3-Methylbutanoic acid + ATP + CoA -> AMP + Isovaleryl-CoA + Diphosphate in the cytosol. Isovaleryl CoA synthetase, encoded by k141_90_6.
- 2-Methyl-3-oxopropanoate + CoA + NAD+ -> CO2 + NADH + Propanoyl-CoA in the cytosol. Methylmalonate semialdehyde dehydrogenase (EC 1.2.1.27), encoded by k141_133_12 or k141_258_43.
- L-Threonine -> 2-Oxobutanoate + Ammonium in the cytosol. L-threonine deaminase (EC 4.3.1.19), encoded by k141_257_79 or k141_277_33 or k141_277_34 or k141_89_8 or k141_90_122 or k141_93_22.
- 2-Oxobutanoate + Hydroxy ethyl Thiamin diphosphate -> (S)-2-Aceto-2-hydroxybutanoate + Thiamine diphosphate in the cytosol. Isoleucine biosynthesi step i, encoded by (k141_236_14 and k141_236_15) or (k141_277_33 and k141_277_34) or (k141_89_4 and k141_89_5).

Genes: k141_29_6, k141_152_3, k141_277_33, k141_277_34, k141_89_4, k141_197_4, k141_236_14, k141_236_15, k141_89_5, k141_89_8, k141_89_7, k141_90_159, k141_93_27, k141_147_47, k141_238_11, k141_233_49, k141_89_6, k141_233_5, k141_277_37, k141_90_107, k141_277_38, k141_277_39, k141_277_36, k141_90_6, k141_89_10, k141_72_19, k141_133_12, k141_258_43, k141_257_79, k141_90_122, k141_93_22, k141_238_33